One subsystem of sazorense (SophiaSantos/DesignOptimizationMicrobialCommunities), a genome-scale metabolic model of an organism or community that the file does not name: 4 reactions.
The model file names no subsystems; reactions are grouped by the subsystem or pathway that their identifiers have in BiGG, VMH, KEGG or MetaCyc, so a group may be only a fragment of its pathway.

1. Methanol + NAD+ <=> Formaldehyde + NADH + H+
   Methanol + NAD+ <=> Formaldehyde + NADH + H+  (cytoplasmic)

2. Formate + NADP+ <=> CO2 + NADPH + H+
   NADP+ + Formate <=> NADPH + CO2 + H+  (cytoplasmic)

3. ATP + D-Fructose 6-phosphate => ADP + D-Fructose 1,6-bisphosphate
   ATP + D-Fructose 6-phosphate => ADP + D-Fructose 1,6-bisphosphate  (cytoplasmic)

4. D-Fructose 1,6-bisphosphate + H2O => D-Fructose 6-phosphate + Orthophosphate
   D-Fructose 1,6-bisphosphate + H2O => Orthophosphate + D-Fructose 6-phosphate  (cytoplasmic)

Subsystem: Methane metabolism